One subsystem of Lactobacillus casei BD-II (Tjmoutinho/Lactobacillus), a genome-scale metabolic model of Lacticaseibacillus casei: 3 reactions and 3 genes.
The model file names no subsystems; reactions are grouped by the subsystem or pathway that their identifiers have in BiGG, VMH, KEGG or MetaCyc, so a group may be only a fragment of its pathway.

reaction | equation | compartment | EC | gene rule | PMID
glutamate racemase | L-Glutamate ⇌ D-Glutamate | cytosol | 5.1.1.3 | 998820_._3_._peg_._850 or 998820_._3_._peg_._96 | -
UDP-N-acetylmuramoyl-L-alanine:D-glutamate ligase(ADP-forming) | ATP + D-Glutamate + UDP-N-acetylmuramoyl-L-alanine → ADP + Phosphate + H+ + UDP-N-acetylmuramoyl-L-alanyl-D-glutamate | cytosol | 6.3.2.9 | 998820_._3_._peg_._1457 | -
UDP-N-acetylmuramate:L-alanine ligase (ADP-forming) | ATP + L-Alanine + UDP-MurNAc → ADP + Phosphate + H+ + UDP-N-acetylmuramoyl-L-alanine | cytosol | 6.3.2.8 | - | -

Subsystem: D-Glutamine and D-glutamate metabolism